Porphyrin and chlorophyll metabolism in an organism or community that the file does not name
Subsystem of Gonzalez2010_N_pharaonis_metabolism (ankueken/network_reduction_by_balanced_complexes), a genome-scale metabolic model of an organism or community that the file does not name. It holds 56 reactions.
The model file names no subsystems; reactions are grouped by the subsystem or pathway that their identifiers have in BiGG, VMH, KEGG or MetaCyc, so a group may be only a fragment of its pathway.

1. 6.3.1.- (R05815_f)
   2 H2O + 2 ATP + Cobyrinate + 2 L-Glutamine -> Cob(II)yrinate a,c diamide + 2 ADP + 2 Orthophosphate + 2 L-Glutamate + 2 H+  (intracellular)

2. L-Glutamate:tRNA(Glu) ligase (AMP-forming) (R05578_f)
   ATP + L-Glutamate + tRNA(Glu) -> Pyrophosphate + L-Glutamyl-tRNA(Glu) + AMP + H+  (intracellular)

3. 1.2.1.70 (R04109_f)
   NADPH + L-Glutamyl-tRNA(Glu) -> NADP+ + tRNA(Glu) + (S)-4-Amino-5-oxopentanoate  (intracellular)

4. 1.2.1.70 (R04109_b)
   NADP+ + tRNA(Glu) + (S)-4-Amino-5-oxopentanoate -> NADPH + L-Glutamyl-tRNA(Glu)  (intracellular)

5. L-Glutamate:tRNA(Glu) ligase (AMP-forming) (R05578_b)
   Pyrophosphate + L-Glutamyl-tRNA(Glu) + AMP + H+ -> ATP + L-Glutamate + tRNA(Glu)  (intracellular)

6. 6.3.1.- (R05815_b)
   Cob(II)yrinate a,c diamide + 2 ADP + 2 Orthophosphate + 2 L-Glutamate + 2 H+ -> 2 H2O + 2 ATP + Cobyrinate + 2 L-Glutamine  (intracellular)

7. 6.3.5.10 (R05225_f)
   4 H2O + 4 ATP + Adenosyl cobyrinate a,c diamide + 4 L-Glutamine -> Adenosyl cobyrinate hexaamide + 4 ADP + 4 Orthophosphate + 4 L-Glutamate + 4 H+  (intracellular)

8. 6.3.5.10 (R05225_b)
   Adenosyl cobyrinate hexaamide + 4 ADP + 4 Orthophosphate + 4 L-Glutamate + 4 H+ -> 4 H2O + 4 ATP + Adenosyl cobyrinate a,c diamide + 4 L-Glutamine  (intracellular)

9. 2.5.1.17 (R05220_b)
   Pyrophosphate + Adenosyl cobyrinate a,c diamide + Orthophosphate + H+ -> Cob(I)yrinate a,c diamide + H2O + ATP  (intracellular)

10. 2.5.1.17 (R05220_f)
   Cob(I)yrinate a,c diamide + H2O + ATP -> Pyrophosphate + Adenosyl cobyrinate a,c diamide + Orthophosphate + H+  (intracellular)

11. 1.16.8.1 (R05218_b)
   Cob(I)yrinate a,c diamide + NAD+ + H+ -> Cob(II)yrinate a,c diamide + NADH  (intracellular)

12. 1.16.8.1 (R05218_f)
   Cob(II)yrinate a,c diamide + NADH -> Cob(I)yrinate a,c diamide + NAD+ + H+  (intracellular)

13. 6.3.1.10 (R06529_f)
   Adenosyl cobyrinate hexaamide + ATP + D-1-Aminopropan-2-ol O-phosphate -> Adenosyl cobinamide phosphate + ADP + Orthophosphate + H+  (intracellular)

14. 2.7.7.62 (R05222_f)
   Adenosyl cobinamide phosphate + GTP -> Pyrophosphate + Adenosine-GDP-cobinamide  (intracellular)

15. 2.7.8.26 (R05223_f)
   Adenosine-GDP-cobinamide + alpha-Ribazole -> Cobamide coenzyme + GMP + H+  (intracellular)

16. 2.7.8.26 (R05223_b)
   Cobamide coenzyme + GMP + H+ -> Adenosine-GDP-cobinamide + alpha-Ribazole  (intracellular)

17. 3.1.3.73 (R04594_b)
   Orthophosphate + alpha-Ribazole -> H2O + N1-(5-Phospho-alpha-D-ribosyl)-5,6-dimethylbenzimidazole  (intracellular)

18. 3.1.3.73 (R04594_f)
   H2O + N1-(5-Phospho-alpha-D-ribosyl)-5,6-dimethylbenzimidazole -> Orthophosphate + alpha-Ribazole  (intracellular)

19. Nicotinate-nucleotide:dimethylbenzimidazole (R04148_b)
   Nicotinate + N1-(5-Phospho-alpha-D-ribosyl)-5,6-dimethylbenzimidazole + H+ -> Dimethylbenzimidazole + Nicotinate D-ribonucleotide  (intracellular)

20. Nicotinate-nucleotide:dimethylbenzimidazole (R04148_f)
   Dimethylbenzimidazole + Nicotinate D-ribonucleotide -> Nicotinate + N1-(5-Phospho-alpha-D-ribosyl)-5,6-dimethylbenzimidazole + H+  (intracellular)

21. 2.7.7.62 (R05222_b)
   Pyrophosphate + Adenosine-GDP-cobinamide -> Adenosyl cobinamide phosphate + GTP  (intracellular)

22. 2.7.1.156 (R06558_b)
   Adenosyl cobinamide phosphate + GDP + H+ -> Adenosyl cobinamide + GTP  (intracellular)

23. 2.7.1.156 (R06558_f)
   Adenosyl cobinamide + GTP -> Adenosyl cobinamide phosphate + GDP + H+  (intracellular)

24. 6.3.1.10 (R06529_b)
   Adenosyl cobinamide phosphate + ADP + Orthophosphate + H+ -> Adenosyl cobyrinate hexaamide + ATP + D-1-Aminopropan-2-ol O-phosphate  (intracellular)

25. 4.1.1.81 (R06530_b)
   CO2 + D-1-Aminopropan-2-ol O-phosphate -> L-Threonine O-3-phosphate + 2 H+  (intracellular)

26. 4.1.1.81 (R06530_f)
   L-Threonine O-3-phosphate + 2 H+ -> CO2 + D-1-Aminopropan-2-ol O-phosphate  (intracellular)

27. - (R06531_b)
   L-Threonine O-3-phosphate -> L-Threonine  (intracellular)

28. - (R06531_f)
   L-Threonine -> L-Threonine O-3-phosphate  (intracellular)

29. 2.7.1.156 (R05221_b)
   Adenosyl cobinamide phosphate + ADP + H+ -> Adenosyl cobinamide + ATP  (intracellular)

30. 2.7.1.156 (R05221_f)
   Adenosyl cobinamide + ATP -> Adenosyl cobinamide phosphate + ADP + H+  (intracellular)

31. 5.4.1.2 (R05814_b)
   Cobyrinate -> Cobalt-precorrin 8  (intracellular)

32. 5.4.1.2 (R05814_f)
   Cobalt-precorrin 8 -> Cobyrinate  (intracellular)

33. 5.4.3.8 (R02272_b)
   (S)-4-Amino-5-oxopentanoate -> 5-Aminolevulinate  (intracellular)

34. 5.4.3.8 (R02272_f)
   5-Aminolevulinate -> (S)-4-Amino-5-oxopentanoate  (intracellular)

35. 4.2.1.24 (R00036_f)
   2 5-Aminolevulinate -> Porphobilinogen + 2 H2O  (intracellular)

36. 2.5.1.61 (R00084_f)
   4 Porphobilinogen + H2O -> 4 NH3 + Hydroxymethylbilane  (intracellular)

37. 4.2.1.75 (R03165_f)
   Hydroxymethylbilane -> H2O + Uroporphyrinogen III  (intracellular)

38. 2.1.1.107 (R03194_f)
   2 S-Adenosyl-L-methionine + Uroporphyrinogen III -> Precorrin 2 + 2 S-Adenosyl-L-homocysteine + 2 H+  (intracellular)

39. 2.1.1.133 (R05810_b)
   Cobalt-precorrin 5 + S-Adenosyl-L-homocysteine -> S-Adenosyl-L-methionine + Cobalt-precorrin 4  (intracellular)

40. 2.1.1.133 (R05810_f)
   S-Adenosyl-L-methionine + Cobalt-precorrin 4 -> Cobalt-precorrin 5 + S-Adenosyl-L-homocysteine  (intracellular)

41. 2.1.1.131 (R05809_b)
   Cobalt-precorrin 4 + S-Adenosyl-L-homocysteine -> S-Adenosyl-L-methionine + Cobalt-precorrin 3  (intracellular)

42. 2.1.1.131 (R05809_f)
   S-Adenosyl-L-methionine + Cobalt-precorrin 3 -> Cobalt-precorrin 4 + S-Adenosyl-L-homocysteine  (intracellular)

43. 2.1.1.130 (R05808_b)
   Cobalt-precorrin 3 + S-Adenosyl-L-homocysteine -> S-Adenosyl-L-methionine + Cobalt-precorrin 2 + H+  (intracellular)

44. 2.1.1.130 (R05808_f)
   S-Adenosyl-L-methionine + Cobalt-precorrin 2 + H+ -> Cobalt-precorrin 3 + S-Adenosyl-L-homocysteine  (intracellular)

45. 2.1.1.107 (R03194_b)
   Precorrin 2 + 2 S-Adenosyl-L-homocysteine + 2 H+ -> 2 S-Adenosyl-L-methionine + Uroporphyrinogen III  (intracellular)

46. 4.2.1.75 (R03165_b)
   H2O + Uroporphyrinogen III -> Hydroxymethylbilane  (intracellular)

47. 2.5.1.61 (R00084_b)
   4 NH3 + Hydroxymethylbilane -> 4 Porphobilinogen + H2O  (intracellular)

48. 4.2.1.24 (R00036_b)
   Porphobilinogen + 2 H2O -> 2 5-Aminolevulinate  (intracellular)

49. 4.99.1.3 (R05807_b)
   Cobalt-precorrin 2 + 2 H+ -> Sirohydrochlorin + Cobalt  (intracellular)

50. 4.99.1.3 (R05807_f)
   Sirohydrochlorin + Cobalt -> Cobalt-precorrin 2 + 2 H+  (intracellular)

51. 4.99.1.4 (R02864_b)
   Sirohydrochlorin + Iron -> Siroheme + 2 H+  (intracellular)

52. 4.99.1.4 (R02864_f)
   Siroheme + 2 H+ -> Sirohydrochlorin + Iron  (intracellular)

53. 1.3.1.76 (R03947_b)
   NADH + Sirohydrochlorin + H+ -> NAD+ + Precorrin 2  (intracellular)

54. 1.3.1.76 (R03947_f)
   NAD+ + Precorrin 2 -> NADH + Sirohydrochlorin + H+  (intracellular)

55. 1.3.1.54 (R05812_f)
   NADPH + Cobalt-precorrin 6 + H+ -> NADP+ + Cobalt-dihydro-precorrin 6  (intracellular)

56. 1.3.1.54 (R05812_b)
   NADP+ + Cobalt-dihydro-precorrin 6 -> NADPH + Cobalt-precorrin 6 + H+  (intracellular)